1348662.3 (emmamglass/ProbioticsAndWomensHealth): Porphyrin and chlorophyll metabolism
Organism: Corynebacterium argentoratense DSM 44202
45 reactions and 43 genes.
The model file names no subsystems; reactions are grouped by the subsystem or pathway that their identifiers have in BiGG, VMH, KEGG or MetaCyc, so a group may be only a fragment of its pathway.
The model names genes by KEGG entries, such as caz:CARG_00950. These are probably homologs, not this organism's own genes.

reaction | equation | compartment | EC | gene rule | PMID
rxn35415_c: RXN-10642 | UroporphyrinogenI + 4 H+ => CoproporphyrinogenI + 4 CO2 | cytosol | 4.1.1.37 | caz:CARG_00950 | -
rxn07587_c: S-Adenosyl-L-Methionine:Cobalt-Precorrin-5B (C1)-Methyltransferase | S-Adenosyl-L-methionine + Cobalt-precorrin 5B <=> S-Adenosyl-homocysteine + Cobalt-precorrin 6 + H+ | cytosol | 2.1.1.195 | pth:PTH_0951 or fpra:CG447_11805 or fpr:FP2_02770 | -
rxn35413_c: Uroporphyrinogen Methyltransferase | 2 S-Adenosyl-L-methionine + UroporphyrinogenIII <=> Precorrin 2 + 2 S-Adenosyl-homocysteine + H+ | cytosol | 2.1.1.107 | caz:CARG_00935 or celz:E5225_09340 or caz:CARG_05895 | -
rxn03513_c: S-Adenosyl-L-methionine:precorrin-3B C17-methyltransferase | Precorrin 3B + S-Adenosyl-L-methionine <=> Precorrin 4 + S-Adenosyl-homocysteine + 2 H+ | cytosol | 2.1.1.131 | caz:CARG_04710 | -
rxn04047_c: precorrin-3B C17-methyltransferase | Cobalt-precorrin 3 + S-Adenosyl-L-methionine <=> Cobalt-precorrin 4 + S-Adenosyl-homocysteine + H+ | cytosol | 2.1.1.131 | caz:CARG_04710 | -
rxn02775_c: S-Adenosyl-L-methionine:precorrin-4 C20-methyltransferase | S-Adenosyl-L-methionine + Precorrin 2 <=> Precorrin 3A + S-Adenosyl-homocysteine + H+ | cytosol | 2.1.1.130 | caz:CARG_04710 | -
rxn14270_c: S-adenosyl-L-methionine:cobalt-factor-II C20-methyltransferase | S-Adenosyl-L-methionine + Cobalt-precorrin 2 <=> Cobalt-factor III + S-Adenosyl-homocysteine + H+ | cytosol | 2.1.1.151 | caz:CARG_04710 | -
rxn03534_c: Precorrin 5 <=> Precorrin 6X | Precorrin 5 + H2O + S-Adenosyl-L-methionine <=> Precorrin 6A + S-Adenosyl-homocysteine + Acetate + 2 H+ | cytosol | 2.1.1.152 | mbry:B1812_16085 or caz:CARG_02415 | -
rxn03491_c: S-Adenosyl-L-Methionine:1-Precorrin-6Y C5,15-Methyltransferase (C-12-Decarboxylating) | Precorrin 6B + 2 S-Adenosyl-L-methionine <=> Precorrin 8 + CO2 + 2 S-Adenosyl-homocysteine + 2 H+ | cytosol | 2.1.1.132 | cds:CDC7B_1230 | -
rxn03514_c: S-adenosyl-L-methionine:precorrin-4 C11 methyltransferase | S-Adenosyl-L-methionine + Precorrin 4 <=> Precorrin 5 + S-Adenosyl-homocysteine + H+ | cytosol | 2.1.1.133 | caz:CARG_04725 | -
rxn30072_c: Precorrin-4 C11-Methyltransferase | S-Adenosyl-L-methionine + Cobalt-precorrin 4 <=> Cobalt-precorrin 5 + S-Adenosyl-homocysteine | cytosol | 2.1.1.133 | caz:CARG_04725 | -
rxn03512_c: Precorrin 8X 11,12-methylmutase | Precorrin 8 + 3 H+ <=> Hydrogenobyrinate | cytosol | 5.4.1.2, 5.4.99.61 | caz:CARG_04705 | -
rxn06887_c: rxn06887 | 2 H2O + 2 ATP + 2 L-Glutamine + Hydrogenobyrinate <=> 2 ADP + 2 Phosphate + 2 L-Glutamate + 2 H+ + Hydrogenobyrinate diamide | cytosol | 6.3.5.9 | caz:CARG_05900 | -
rxn03540_c: adenosylcobyric acid synthase (glutamine-hydrolysing) | 4 H2O + 4 ATP + 4 L-Glutamine + Adenosyl cobyrinate diamide <=> Adenosylcobyric acid + 4 ADP + 4 Phosphate + 4 L-Glutamate + 4 H+ | cytosol | 6.3.5.10 | caz:CARG_05965 or gem:GM21_3605 | -
rxn06979_c: Cobyrinate:L-Glutamine Amido-Ligase (Adp-Forming) | 2 H2O + 2 ATP + 2 L-Glutamine + Cobyrinate <=> 2 ADP + 2 Phosphate + 2 L-Glutamate + 2 H+ + Cob(II)yrinate diamide | cytosol | 6.3.5.11 | caz:CARG_05900 | -
rxn10476_c: Hydrogenobyrinic-Acid-A,C-Diamide:Cobalt Cobalt-Ligase (Adp-Forming) | Hydrogenobyrinate diamide + H2O + ATP + Co2+ <=> Cob(II)yrinate diamide + ADP + Phosphate + 5 H+ | cytosol | 6.6.1.2 | caz:CARG_04695 | -
rxn24142_c: Adenosylcobinamide-Phosphate Synthase | (R)-1-Aminopropan-2-yl phosphate + Adenosylcobyric acid + ATP <=> Adenosyl cobinamide phosphate + ADP + Phosphate + H+ | cytosol | 6.3.1.10 | caz:CARG_07010 | -
rxn04413_c: rxn04413 | GTP + Adenosyl cobinamide <=> GDP + H+ + Adenosyl cobinamide phosphate | cytosol | 2.7.1.156 | caz:CARG_06845 | -
rxn03537_c: Adenosyl cobinamide phosphate guanyltransferase | GTP + Adenosyl cobinamide phosphate <=> Adenosylcobinamide-GDP + PPi | cytosol | 2.7.7.62 | caz:CARG_06845 | -
rxn19322_c: Cobs | alpha-Ribazole + Adenosylcobinamide-GDP <=> H+ + GMP + Calomide | cytosol | 2.7.8.26 | caz:CARG_06855 | -
rxn08194_c: Atp:Cob(I)Alamin Co-Beta-Adenosyltransferase | Cbl + ATP <=> Calomide + Triphosphate | cytosol | 2.5.1.17 | caz:CARG_08295 or caz:CARG_05905 | -
rxn05029_c: ATP:cobinamide Cobeta-adenosyltransferase | Cobinamide + ATP <=> Triphosphate + Adenosyl cobinamide | cytosol | 2.5.1.17 | caz:CARG_08295 or caz:CARG_05905 | -
rxn03535_c: ATP:cob(I)yrinic acid-a,c-diamide Cobeta-adenosyltransferase | Cob(I)yrinate diamide + ATP <=> Adenosyl cobyrinate diamide + Triphosphate | cytosol | 2.5.1.17 | caz:CARG_08295 or caz:CARG_05905 | -
rxn05054_c: adenosylcobyric acid:(R)-1-aminopropan-2-ol ligase (ADP-forming) | 1-Aminopropan-2-ol + ATP + Adenosylcobyric acid <=> Adenosyl cobinamide + ADP + Phosphate + H+ | cytosol | 6.3.1.10 | caz:CARG_07010 | -
rxn03536_c: Adenosyl cobinamide kinase | Adenosyl cobinamide + ATP <=> Adenosyl cobinamide phosphate + ADP + H+ | cytosol | 2.7.1.156 | caz:CARG_06845 | -
rxn03492_c: precorrin-6Y:NADP+ oxidoreductase | Precorrin 6B + NADP <=> Precorrin 6A + NADPH + H+ | cytosol | 1.3.1.54 | caz:CARG_04720 | -
rxn03532_c: precorrin-3A,NADH:oxygen oxidoreductase (20-hydroxylating) | NADH + O2 + 2 H+ + Precorrin 3A <=> H2O + NAD + Precorrin 3B | cytosol | 1.14.13.83 | caz:CARG_04700 | -
rxn02774_c: S-Adenosyl-L-methionine:uroporphyrin-III C-methyltransferase | NAD + Precorrin 2 <=> NADH + 2 H+ + Sirohydrochlorin | cytosol | 1.3.1.76 | celz:E5225_09340 | -
rxn37661_c: Anaerobic Cobalt Chelatase | Co2+ + Sirohydrochlorin <=> Cobalt-precorrin 2 + 2 H+ | cytosol | 4.99.1.3 | kal:KALB_1452 | -
rxn28987_c: Sirohydrochlorin Ferrochelatase | Sirohydrochlorin + Fe2+ <=> Siroheme + 2 H+ | cytosol | 4.99.1.4 | celz:E5225_09340 | -
rxn04050_c: precorrin-6A reductase | NADPH + 2 H+ + Cobalt-precorrin 6 <=> Cobalt-precorrin 6B + NADP | cytosol | 1.3.1.54 | caz:CARG_04720 | -
rxn38087_c: CobT | Dimethylbenzimidazole + Nicotinate ribonucleotide <=> alpha-Ribazole 5'-phosphate + H+ + Niacin | cytosol | 2.4.2.21 | bpl:BURPS1106A_1037 or caz:CARG_06850 or bpsa:BBU_1201 | -
rxn03150_c: alpha-ribazole 5-phosphate phosphatase | H2O + alpha-Ribazole 5'-phosphate => alpha-Ribazole + Phosphate | cytosol | 3.1.3.73 | caz:CARG_06955 | -
rxn04052_c: precorrin-8X methylmutase | Cobalt-precorrin 8 <=> Cobyrinate + H+ | cytosol | 5.4.1.2, 5.4.99.60 | caz:CARG_04705 | -
rxn38136_c: (S)-4-Amino-5-oxopentanoate 4,5-aminomutase | L-Glutamate1-semialdehyde <=> 5-Aminolevulinate | cytosol | 5.4.3.8 | kal:KALB_8419 or caz:CARG_00960 | -
rxn28081_c: 5-Aminolevulinate hydro-lyase(adding 5-aminolevulinate and | 2 5-Aminolevulinate => Porphobilinogen + 2 H2O + H+ | cytosol | 4.2.1.24 | caz:CARG_00940 | -
rxn30743_c: (4-[2-carboxyethyl]-3-[carboxymethyl]pyrrol-2-yl)methyltransferase (hydrolysing) | H2O + 4 Porphobilinogen => 4 NH3 + Hydroxymethylbilane | cytosol | 2.5.1.61, 4.3.1.8 | caz:CARG_00930 | -
rxn31104_c: Hydroxymethylbilane hydro-lyase(cyclizing) | Hydroxymethylbilane <=> H2O + UroporphyrinogenIII | cytosol | 4.2.1.75 | caz:CARG_00935 | -
rxn27432_c: Uroporphyrinogen Iii Decarboxylase | UroporphyrinogenIII + 4 H+ => CoproporphyrinogenIII + 4 CO2 | cytosol | 4.1.1.37 | caz:CARG_00950 | -
rxn32318_c: Coproporphyrinogen-Iii:S-Adenosyl-L-Methionine Oxidoreductase(Decarboxylating) | 2 S-Adenosyl-L-methionine + CoproporphyrinogenIII <=> 2 L-Methionine + 2 5'-Deoxyadenosine + 2 CO2 + ProtoporphyrinogenIX | cytosol | 1.3.98.3, 1.3.99.22 | sti:Sthe_2394 | -
rxn31241_c: Protoporphyrinogen Oxidase (Ppox) | 2 ProtoporphyrinogenIX + 3 O2 <=> 2 Protoporphyrin + 6 H2O | cytosol | 1.3.3.4 | lxx:Lxx01060 or caz:CARG_00955 | -
rxn38539_c: Magnesium-protoporphyrin IX chelatase | Mg + H2O + ATP + Protoporphyrin <=> Mg-protoporphyrin IX + ADP + Phosphate + 3 H+ | cytosol | 6.6.1.1 | tid:Thein_1998 or caz:CARG_05935 or ntp:CRH09_26210 | -
rxn30378_c: FCLT | Fe2+ + Protoporphyrin <=> Heme + 2 H+ | cytosol | 4.99.1.1 | caz:CARG_04955 or amy:ADJ76_01665 | -
rxn38143_c: Heme O Biosynthesis | Heme + Farnesyldiphosphate + H2O <=> hemeO + PPi + H+ | cytosol | 2.5.1.- | caz:CARG_05075 | -
rxn31826_c: Ferroxidase, Iron Ii:Oxygen Oxidoreductase | O2 + 4 H+ + 4 Fe2+ <=> 4 fe3 + 2 H2O | cytosol | 1.16.3.1 | opr:Ocepr_1968 | -

Genes: caz:CARG_00950, pth:PTH_0951, fpra:CG447_11805, fpr:FP2_02770, lxx:Lxx01060, caz:CARG_00955, caz:CARG_05075, kal:KALB_1452, caz:CARG_00935, celz:E5225_09340, caz:CARG_05895, caz:CARG_04710, caz:CARG_07010, caz:CARG_04695, tid:Thein_1998, caz:CARG_05935, ntp:CRH09_26210, caz:CARG_04700, mbry:B1812_16085, caz:CARG_02415, caz:CARG_04720, sti:Sthe_2394, bpl:BURPS1106A_1037, caz:CARG_06850, bpsa:BBU_1201, caz:CARG_08295, caz:CARG_05905, caz:CARG_05965, gem:GM21_3605, caz:CARG_00940, caz:CARG_04955, amy:ADJ76_01665, caz:CARG_04705, caz:CARG_06855, caz:CARG_06955, caz:CARG_06845, kal:KALB_8419, caz:CARG_00960, cds:CDC7B_1230, opr:Ocepr_1968, caz:CARG_05900, caz:CARG_00930, caz:CARG_04725